Acinetobacter sp. ADP1 SEED model (ModelSEED/ProjectNotebooks): Glycerol and Glycerol-3-phosphate Uptake and Utilization
Organism: Acinetobacter baylyi ADP1
6 reactions and 4 genes.

reaction | equation | compartment | EC | gene rule | PMID
ATP:glycerol 3-phosphotransferase | ATP + Glycerol <-> ADP + Glycerol-3-phosphate | cytosol | 2.7.1.30 | peg.929 | -
sn-Glycero-3-phosphoethanolamine glycerophosphohydrolase | H2O + Glycerophosphoethanolamine <-> Glycerol-3-phosphate + Aminoethanol | cytosol | 3.1.4.2 | peg.223 | -
sn-Glycerol-3-phosphate:NAD+ 2-oxidoreductase | NAD + Glycerol-3-phosphate <-> NADH + H+ + Glycerone-phosphate | cytosol | 1.1.1.8 | peg.491 | -
sn-Glycerol-3-phosphate:(acceptor) 2-oxidoreductase | FAD + Glycerol-3-phosphate <-> Glycerone-phosphate + FADH2 | cytosol | 1.1.99.5 | peg.2590 | -
sn-Glycerol-3-phosphate:NADP+ 2-oxidoreductase | NADP + Glycerol-3-phosphate <-> NADPH + H+ + Glycerone-phosphate | cytosol | 1.1.1.94 | peg.491 | -
sn-Glycero-3-phosphocholine glycerophosphohydrolase | H2O + Glycerophosphocholine <-> Glycerol-3-phosphate + Choline | cytosol | 3.1.4.2 | peg.223 | -